Enterobacter_cloacae (RamanLab/Metabolic-Modelling-of-the-ISS-Microbiome): Streptomycin biosynthesis
Organism: Enterobacter cloacae
5 reactions and 4 genes.
The model file names no subsystems; reactions are grouped by the subsystem or pathway that their identifiers have in BiGG, VMH, KEGG or MetaCyc, so a group may be only a fragment of its pathway.

1. dTTP:alpha-D-glucose-1-phosphate thymidylyltransferase, EC 2.7.7.24
   Glucose-1-phosphate + TTP <-> PPi + dTDPglucose  (cytosol)
   Genes: B1H42_04470
   Rhea 15228; KEGG R02328; MetaNetX MNXR140045, MNXR99846

2. dTDPglucose 4,6-hydro-lyase, EC 4.2.1.46
   dTDPglucose -> H2O + dTDP-4-oxo-6-deoxy-D-glucose  (cytosol)
   Genes: B1H42_04475
   Rhea 17224; KEGG R06513; MetaNetX MNXR104761

3. dTDP-4-dehydro-6-deoxy-D-glucose 3,5-epimerase, EC 5.1.3.13
   dTDP-4-oxo-6-deoxy-D-glucose <-> dTDP-4-oxo-L-rhamnose  (cytosol)
   Genes: B1H42_04435
   Rhea 16972; KEGG R06514; MetaNetX MNXR104759

4. dTDP-6-deoxy-L-mannose:NADP+ 4-oxidoreductase, EC 1.1.1.133
   H+ + dTDP-4-oxo-L-rhamnose + NADPH -> NADP + dTDP-rhamnose  (cytosol)
   Rhea 21799; KEGG R02777; MetaNetX MNXR139139, MNXR104760

5. ATP:D-glucose 6-phosphotransferase, EC 2.7.1.1, 2.7.1.2
   ATP + D-Glucose <-> ADP + H+ + D-glucose-6-phosphate  (cytosol)
   Genes: B1H42_06150
   Rhea 17828; KEGG R00299; MetaNetX MNXR100612, MNXR140070